Atrazine degradation in Propionibacterium acnes TypeIA2 P.acn17
Subsystem of Path2Models BMID000000141752, a genome-scale metabolic model of Propionibacterium acnes TypeIA2 P.acn17. It holds 1 reaction and 1 gene.
The model assigns no subsystems; reactions are grouped by the KEGG pathway of their KEGG reaction, so a group may be only a fragment of its pathway. Arrows are two-way because the pipeline did not curate directions.

1. urea-1-carboxylate amidohydrolase (MNXR681_i), EC 3.5.1.54
   3 H(+) + urea-1-carboxylate + H2O ⇌ 2 CO(2) + 2 NH4(+)  (intracellular)
   Genes: MetaCyc_GJTL_276_MONOMER